1307428.4 (emmamglass/Bacterial_Pathogens_GENRE_Database): Biotin metabolism
Organism: Fusobacterium nucleatum subsp. nucleatum ChDC F316
7 reactions and 7 genes.
The model file names no subsystems; reactions are grouped by the subsystem or pathway that their identifiers have in BiGG, VMH, KEGG or MetaCyc, so a group may be only a fragment of its pathway.
The model names genes by KEGG entries, such as fnt:HMPREF0405_00914. These are probably homologs, not this organism's own genes.

1. S-Adenosyl-L-Methionine:Malonyl-Coa O-Methyltransferase, EC 2.1.1.197
   Malonyl-CoA + S-Adenosyl-L-methionine <-> Malonyl-CoA methyl ester + S-Adenosyl-homocysteine  (cytosol)
   Genes: fnt:HMPREF0405_00914 or cbn:CbC4_0593

2. Pimelyl-[Acyl-Carrier Protein] Methyl Ester Hydrolase, EC 3.1.1.85
   O-[S-(6-methoxycarbonylhexanoyl)pantetheine-4'-phosphoryl]-L-serine(1-) residue + H2O <-> 7-Hydroxy-7-oxoheptanoyl-[acyl-carrier protein] + Methanol  (cytosol)
   Genes: fnu:FN0850

3. 6-Carboxyhexanoyl-Coa:L-Alanine C-Carboxyhexanoyltransferase (Decarboxylating), EC 2.3.1.47
   Pimeloyl-CoA + L-Alanine + H+ <-> 8-Amino-7-oxononanoate + CoA + CO2  (cytosol)
   Genes: fnu:FN0849

4. 7,8-diaminonanoate transaminase, EC 2.6.1.62
   S-Adenosyl-L-methionine + 8-Amino-7-oxononanoate <-> 7-8-Diaminononanoate + S-Adenosyl-4-methylthio-2-oxobutanoate  (cytosol)
   Genes: fnu:FN1002

5. 7,8-Diaminononanoate:carbon-dioxide cyclo-ligase, EC 6.3.3.3
   ATP + CO2 + 7-8-Diaminononanoate -> Dethiobiotin + ADP + Phosphate + 3 H+  (cytosol)
   Genes: fnu:FN1001

6. Biotin:CoA ligase (AMP-forming), EC 6.2.1.11, 6.3.4.10, 6.3.4.11
   BIOT + ATP -> Biotinyl-5-AMP + PPi  (cytosol)
   Genes: fnu:FN1921

7. Biotinyl-5'-AMP:apo-[carboxylase] ligase (AMP-forming), EC 6.3.4.10, 6.3.4.11, 6.3.4.15
   Apo-[carboxylase] + Biotinyl-5-AMP <-> AMP + 2 H+ + Holo-[carboxylase]  (cytosol)
   Genes: fnu:FN1921

Genes: fnt:HMPREF0405_00914, cbn:CbC4_0593, fnu:FN0850, fnu:FN0849, fnu:FN1002, fnu:FN1921, fnu:FN1001